SRR9205827.asm1 (Gibbons-Lab/2021_microbiome_course_data): Lipid Metabolism
Organism: an organism or community that the file does not name
11 reactions and 8 genes.
The model file names no subsystems; reactions are grouped by the subsystem or pathway that their identifiers have in BiGG, VMH, KEGG or MetaCyc, so a group may be only a fragment of its pathway.

1. 3-Methyl-2-oxopentanoate:lipoamide oxidoreductase(decarboxylating and acceptor-2-methylpropanoylating) (3M2OPLOXRD), EC 1.2.4.4
   (S)-3-Methyl-2-oxopentanoate + H+ + Lipoamide → S-(2-Methylbutanoyl)-dihydrolipoamide + CO2  (cytosol)
   Genes: k141_23_32

2. S-2-methylbutanoyl-CoA enzyme N6-dihydrolipoyllysine (BKDC1)
   S-(2-Methylbutanoyl)-dihydrolipoamide + Coenzyme A ⇌ 2-Methylbutanoyl-CoA + Dihydrolipoamide  (cytosol)
   Genes: k141_23_31

3. 2-methylpropanoyl-CoA enzyme N6-dihydrolipoyllysine (AT_MBD2)
   Dihydrolipoamide + Isobutyryl-CoA ⇌ S-(2-Methylpropanoyl)-dihydrolipoamide + Coenzyme A + H+  (cytosol)
   Genes: k141_23_31

4. Alkaline phosphatase (ALKP_1)
   Dihydroxyacetone phosphate + H2O → Dihydroxyacetone + Phosphate  (cytosol)
   Genes: k141_72_350

5. BKDA2
   3-Methyl-2-oxobutanoate + Lipoamide → S-(2-Methylpropanoyl)-dihydrolipoamide + CO2  (cytosol)
   Genes: k141_23_32

6. Glycerate kinase (GLYCK_1)
   ATP + (R)-Glycerate → 3-Phospho-D-glycerate + ADP + H+  (cytosol)
   Genes: k141_4_281

7. Glycerophosphodiester phosphodiesterase (Glycerophosphocholine) (GPDDA1_1)
   Sn-Glycero-3-phosphocholine + H2O → Choline + Glycerol 3-phosphate + H+  (extracellular space)
   Genes: k141_137_71 or k141_72_202 or k141_72_318

8. Glycerophosphodiester phosphodiesterase (Glycerophosphoethanolamine) (GPDDA2_1)
   Glycerophosphoglycerol + H2O → Glycerol 3-phosphate + Glycerol + H+  (extracellular space)
   Genes: k141_137_71 or k141_72_202 or k141_72_318

9. Glycerophosphodiester phosphodiesterase (Glycerophosphoserine) (GPDDA3_1)
   Glycerophosphoserine + H2O → Glycerol 3-phosphate + H+ + L-Serine  (extracellular space)
   Genes: k141_137_71 or k141_72_202 or k141_72_318

10. Glycerophosphodiester phosphodiesterase (Glycerophosphoglycerol) (GPDDA4_1)
   Glycerophosphoglycerol [extracellular space] + H2O [cytosol] → Glycerol 3-phosphate [cytosol] + Glycerol [cytosol] + H+ [cytosol]
   Genes: k141_137_71 or k141_72_202 or k141_72_318

11. NAD diphosphatase, peroxisomal (NADDPp_1)
   H2O + Nicotinamide adenine dinucleotide ⇌ AMP + NMN + 2 H+  (cytosol)
   Genes: k141_35_5